SRR9274610.asm1 (Gibbons-Lab/2021_microbiome_course_data): Terpenoid backbone biosynthesis
Organism: an organism or community that the file does not name
3 reactions and 3 genes.
The model file names no subsystems; reactions are grouped by the subsystem or pathway that their identifiers have in BiGG, VMH, KEGG or MetaCyc, so a group may be only a fragment of its pathway.

1. Geranylgeranyltranstransferase (GGTT), EC 2.5.1.81
   Geranylgeranyl diphosphate + Isopentenyl diphosphate -> All trans Pentaprenyl diphosphate + Diphosphate  (cytosol)
   Genes: k141_104_60 or k141_88_81

2. Trans pentaprenyltranstransferase (PPTT), EC 2.5.1.-
   Isopentenyl diphosphate + All trans Pentaprenyl diphosphate -> All trans Hexaprenyl diphosphate + Diphosphate  (cytosol)
   Genes: k141_104_60

3. 2C-methyl-D-erythritol 2,4 cyclodiphosphate dehydratase (MECDPDH_syn)
   2-C-methyl-D-erythritol 2,4-cyclodiphosphate + NADPH -> 1-hydroxy-2-methyl-2-(E)-butenyl 4-diphosphate + H2O + NADP+  (cytosol)
   Genes: k141_79_28

Genes: k141_104_60, k141_88_81, k141_79_28